One subsystem of Gut microbiome atlas model msp_0772, a genome-scale metabolic model of Clostridiales bacterium 1 7 47FAA  & VE202-28 (metagenomic species pangenome msp_0772): 6 reactions.
The model file names no subsystems; reactions are grouped by the subsystem or pathway that their identifiers have in BiGG, VMH, KEGG or MetaCyc, so a group may be only a fragment of its pathway.

1. Sphinganine:NADP+ 3-oxidoreductase, EC 1.1.1.102
   NADPH + H+ + 3-Dehydrosphinganine -> NADP + Sphinganine  (cytosol)

2. beta-D-Galactosyl-1,4-beta-D-glucosylceramide galactohydrolase, EC 3.2.1.23
   H2O + LacCer -> beta D-Galactose + Glucocerebroside  (cytosol)

3. Acylneuraminyl hydrolase, EC 3.2.1.18
   H2O + GM4 -> Neu5Ac + Cerebroside  (cytosol)

4. Sulfatide sulfohydrolase, EC 3.1.6.1, 3.1.6.8
   H2O + Sulfatide -> Sulfate + H+ + Cerebroside  (cytosol)

5. beta-D-Galactosyl-1,4-beta-D-glucosylceramide galactohydrolase, EC 3.2.1.23
   H2O + LacCer -> Galactose + Glucocerebroside  (cytosol)

6. Digalactosylceramide galactohydrolase, EC 3.2.1.22
   H2O + Digalactosylceramide -> Galactose + Cerebroside  (cytosol)

Subsystem: Sphingolipid metabolism